A KEGG organism pathway
Organism: Helicobacter pylori F30 (Prokaryotes > Bacteria > Campylobacterota > Helicobacter)
The steps and any description are KEGG's general ones. This genome's genes are matched to them by orthology.

## Genes
  exoA (HPF30_1398): exodeoxyribonuclease [K01142; EC 3.1.11.2]
  ligA (HPF30_0714): NAD-dependent DNA ligase LigA [K01972; EC 6.5.1.2]
  mutY (HPF30_1153): A\/G-specific adenine glycosylase [K03575; EC 3.2.2.31]
  ung (HPF30_0053): uracil-DNA glycosylase [K03648; EC 3.2.2.27]
  recJ (HPF30_0950): single-stranded-DNA-specific exonuclease [K07462; EC 3.1.-.-]
  nth (HPF30_0742): endonuclease III [K10773; EC 3.2.2.-, 4.2.99.18]
  HPF30_0678: hypothetical protein [K21929; EC 3.2.2.27]

This pathway is Base excision repair - Helicobacter pylori F30.
KEGG pathway hpf03410
Class: Genetic Information Processing > Replication and repair

Base excision repair (BER) is the predominant DNA damage repair pathway for the processing of small base lesions, derived from oxidation and alkylation damages. BER is normally defined as DNA repair initiated by lesion-specific DNA glycosylases and completed by either of the two sub-pathways: short-patch BER where only one nucleotide is replaced and long-patch BER where 2-13 nucleotides are replaced. Each sub-pathway of BER relies on the formation of protein complexes that assemble at the site of the DNA lesion and facilitate repair in a coordinated fashion. This process of complex formation appears to provide an increase in specificity and efficiency to the BER pathway, thereby facilitating the maintenance of genome integrity by preventing the accumulation of highly toxic repair intermediates.
